RNA degradation - Mycobacterium tuberculosis UT205
KEGG pathway mtd03018
Organism: Mycobacterium tuberculosis UT205 (Prokaryotes > Bacteria > Actinomycetota > Mycobacterium)
Genes are placed on KEGG's reference pathway by orthology. The organism may not use every step.
Class: Genetic Information Processing > Folding, sorting and degradation

## Genes
  rne (UDA_2444c): rne [K08300; EC 3.1.26.12]
  eno (UDA_1023): eno [K01689; EC 4.2.1.11]
  gpsI (UDA_2783c): gpsI [K00962; EC 2.7.7.8]
  deaD (UDA_1253): deaD [K05592; EC 5.6.2.7]
  rho (UDA_1297): rho [K03628]
  UDA_2752c: unnamed protein product [K12574; EC 3.1.-.-]
  dnaK (UDA_0350): dnaK [K04043]
  groEL2 (UDA_0440): groEL2 [K04077; EC 5.6.1.7]
  groEL1 (UDA_3417c): groEL1 [K04077; EC 5.6.1.7]
  ppk (UDA_2984): ppk [K00937; EC 2.7.4.1]
  pvdS (UDA_3232c): pvdS [K22468; EC 2.7.4.34]
  pcnA (UDA_3907c): pcnA [K00970; EC 2.7.7.19]
